Microbial metabolism in diverse environments - Glycine soja (wild soybean) (part 1 of 2)
KEGG pathway gsj01120
Organism: Glycine soja (wild soybean) (Eukaryotes > Plants > Eudicots > Pea family)
The steps and any description are KEGG's general ones. This genome's genes are matched to them by orthology.
Class: Pathway map

Reductive pentose phosphate cycle (Calvin cycle) (module M00165, complete in this genome)
1) CO2 + D-Ribulose 1,5-bisphosphate <=> 3-Phospho-D-glycerate. D-Ribulose 1,5-bisphosphate + CO2 + H2O <=> 2 3-Phospho-D-glycerate (R00024, EC 4.1.1.39). Catalysed by ribulose-bisphosphate carboxylase large chain: rbcL (17675602); ribulose-bisphosphate carboxylase small chain: 114381256, 114381856, 114399962, 114400512.
2) 3-Phospho-D-glycerate <=> 3-Phospho-D-glyceroyl phosphate. ATP + 3-Phospho-D-glycerate <=> ADP + 3-Phospho-D-glyceroyl phosphate (R01512, EC 2.7.2.3). Catalysed by phosphoglycerate kinase: 114382571, 114387053, 114387282, 114422076, 114422078.
3) 3-Phospho-D-glyceroyl phosphate <=> D-Glyceraldehyde 3-phosphate. D-Glyceraldehyde 3-phosphate + Orthophosphate + NAD+ <=> 3-Phospho-D-glyceroyl phosphate + NADH + H+ (R01061, EC 1.2.1.12). Catalysed by glyceraldehyde 3-phosphate dehydrogenase (phosphorylating): 114380758, 114391229, 114396826, 114397956, 114406389, 114409924, 114410882, 114412272, 114416266, 114416267. Alternatively: D-Glyceraldehyde 3-phosphate + Orthophosphate + NADP+ <=> 3-Phospho-D-glyceroyl phosphate + NADPH + H+ (R01063, EC 1.2.1.13). Catalysed by glyceraldehyde-3-phosphate dehydrogenase (NADP+) (phosphorylating): 114390372, 114399964, 114408495, 114414517.
4) D-Glyceraldehyde 3-phosphate <=> Glycerone phosphate (R01015, EC 5.3.1.1). Catalysed by triosephosphate isomerase (TIM): 114372464, 114377039, 114382330, 114388311, 114400531, 114407121.
5) D-Glyceraldehyde 3-phosphate + Glycerone phosphate <=> D-Fructose 1,6-bisphosphate. D-Fructose 1,6-bisphosphate <=> Glycerone phosphate + D-Glyceraldehyde 3-phosphate (R01068, EC 4.1.2.13). Catalysed by fructose-bisphosphate aldolase, class I: 114369231, 114372317, 114374994, 114376067, 114379837, 114380228, 114380934, 114383578, 114384491, 114396276, 114402589, 114403329, 114407169, 114408432.
6) D-Fructose 1,6-bisphosphate <=> D-Fructose 6-phosphate. D-Fructose 1,6-bisphosphate + H2O <=> D-Fructose 6-phosphate + Orthophosphate (R00762, EC 3.1.3.11). Catalysed by fructose-1,6-bisphosphatase I: 114369897, 114391176, 114396499, 114401533, 114415990, 114419007, 114419417, 114421369, 114422989.
7) D-Fructose 6-phosphate + D-Glyceraldehyde 3-phosphate <=> D-Erythrose 4-phosphate + D-Xylulose 5-phosphate (R01067, EC 2.2.1.1). Catalysed by transketolase: 114369952, 114402431, 114405890.
8) D-Erythrose 4-phosphate + Glycerone phosphate <=> Sedoheptulose 1,7-bisphosphate. Sedoheptulose 1,7-bisphosphate <=> Glycerone phosphate + D-Erythrose 4-phosphate (R01829, EC 4.1.2.13). Catalysed by fructose-bisphosphate aldolase, class I: 114369231, 114372317, 114374994, 114376067, 114379837, 114380228, 114380934, 114383578, 114384491, 114396276, 114402589, 114403329, 114407169, 114408432.
9) From the product of step 7: D-Erythrose 4-phosphate + D-Fructose 6-phosphate <=> Sedoheptulose 7-phosphate + D-Glyceraldehyde 3-phosphate. Sedoheptulose 7-phosphate + D-Glyceraldehyde 3-phosphate <=> D-Erythrose 4-phosphate + D-Fructose 6-phosphate (R08575, EC 2.2.1.2). Catalysed by transaldolase: 114375759, 114386048, 114394267, 114396339, 114404832, 114405000, 114412139, 114413299, 114423822, 114424141.
10) From the product of step 8: Sedoheptulose 1,7-bisphosphate <=> Sedoheptulose 7-phosphate. Sedoheptulose 1,7-bisphosphate + H2O <=> Sedoheptulose 7-phosphate + Orthophosphate (R01845, EC 3.1.3.37). Catalysed by sedoheptulose-bisphosphatase: 114380787, 114397271.
11) Sedoheptulose 7-phosphate + D-Glyceraldehyde 3-phosphate <=> D-Ribose 5-phosphate + D-Xylulose 5-phosphate (R01641, EC 2.2.1.1). Catalysed by transketolase: 114369952, 114402431, 114405890.
12) D-Ribose 5-phosphate <=> D-Ribulose 5-phosphate (R01056, EC 5.3.1.6). Catalysed by ribose 5-phosphate isomerase A: 114372290, 114386438, 114397918, 114403042, 114407692.
13) From the product of step 11: D-Xylulose 5-phosphate <=> D-Ribulose 5-phosphate. D-Ribulose 5-phosphate <=> D-Xylulose 5-phosphate (R01529, EC 5.1.3.1). Catalysed by ribulose-phosphate 3-epimerase: 114391240, 114392110, 114400514, 114411844.
14) D-Ribulose 5-phosphate <=> D-Ribulose 1,5-bisphosphate. ATP + D-Ribulose 5-phosphate <=> ADP + D-Ribulose 1,5-bisphosphate (R01523, EC 2.7.1.19). Catalysed by phosphoribulokinase: 114368998, 114407919.

Pentose phosphate pathway (Pentose phosphate cycle) (module M00004, complete in this genome)
1) beta-D-Glucose 6-phosphate <=> D-Glucono-1,5-lactone 6-phosphate. beta-D-Glucose 6-phosphate + NADP+ <=> D-Glucono-1,5-lactone 6-phosphate + NADPH + H+ (R02736, EC 1.1.1.363, 1.1.1.49). Catalysed by glucose-6-phosphate 1-dehydrogenase: 114385570, 114390592, 114396354, 114400345, 114400453, 114400459, 114407524, 114417970, 114422349. Alternatively: beta-D-Glucose 6-phosphate + NAD+ <=> D-Glucono-1,5-lactone 6-phosphate + NADH + H+ (R10907, EC 1.1.1.363). Catalysed by glucose-6-phosphate 1-dehydrogenase: 114385570, 114390592, 114396354, 114400345, 114400453, 114400459, 114407524, 114417970, 114422349.
2) D-Glucono-1,5-lactone 6-phosphate <=> 6-Phospho-D-gluconate. D-Glucono-1,5-lactone 6-phosphate + H2O <=> 6-Phospho-D-gluconate (R02035, EC 3.1.1.31). Catalysed by 6-phosphogluconolactonase: 114384334, 114384373, 114387584, 114410253, 114412217, 114415598.
3) 6-Phospho-D-gluconate <=> D-Ribulose 5-phosphate. 6-Phospho-D-gluconate + NADP+ <=> D-Ribulose 5-phosphate + CO2 + NADPH + H+ (R01528, EC 1.1.1.44). Catalysed by 6-phosphogluconate dehydrogenase: 114395978, 114400002, 114413429, 114421060, 114422775. Alternatively: 6-Phospho-D-gluconate + NAD+ <=> D-Ribulose 5-phosphate + CO2 + NADH + H+ (R10221, EC 1.1.1.343). Catalysed by 6-phosphogluconate dehydrogenase: 114395978, 114400002, 114413429, 114421060, 114422775.
4) D-Ribulose 5-phosphate <=> D-Xylulose 5-phosphate. Reaction R01529 (114391240, 114392110, 114400514, 114411844), as in step 13 of module M00165.
5) From the product of step 3: D-Ribulose 5-phosphate <=> D-Ribose 5-phosphate. Reaction R01056 (114372290, 114386438, 114397918, 114403042, 114407692), as in step 12 of module M00165.
6) D-Ribose 5-phosphate + D-Xylulose 5-phosphate <=> Sedoheptulose 7-phosphate + D-Glyceraldehyde 3-phosphate. Reaction R01641 (114369952, 114402431, 114405890), as in step 11 of module M00165.
7) Sedoheptulose 7-phosphate + D-Glyceraldehyde 3-phosphate <=> D-Erythrose 4-phosphate + D-Fructose 6-phosphate. Reaction R08575 (114375759, 114386048, 114394267, 114396339, 114404832, 114405000, 114412139, 114413299, 114423822, 114424141), as in step 9 of module M00165.
8) D-Erythrose 4-phosphate + D-Xylulose 5-phosphate <=> D-Fructose 6-phosphate + D-Glyceraldehyde 3-phosphate. Reaction R01067 (114369952, 114402431, 114405890), as in step 7 of module M00165.
9) D-Fructose 6-phosphate <=> alpha-D-Glucose 6-phosphate. alpha-D-Glucose 6-phosphate <=> D-Fructose 6-phosphate (R13199, EC 5.3.1.9). Catalysed by glucose-6-phosphate isomerase: 114395316, 114400773, 114408646, 114409196, 114414100, 114415233.
10) alpha-D-Glucose 6-phosphate <=> beta-D-Glucose 6-phosphate (R02739, EC 5.1.3.15, 5.3.1.9). Catalysed by glucose-6-phosphate 1-epimerase: 114367995, 114388351, 114392911, 114399324, 114400319, 114400530, 114407782, 114419164, 114420477, 114423975, 114425269; glucose-6-phosphate isomerase: 114395316, 114400773, 114408646, 114409196, 114414100, 114415233.

C4-dicarboxylic acid cycle, NAD - malic enzyme type (module M00171, complete in this genome)
1) Phosphoenolpyruvate <=> Oxaloacetate. Orthophosphate + Oxaloacetate <=> H2O + Phosphoenolpyruvate + CO2 (R00345, EC 4.1.1.31). Catalysed by phosphoenolpyruvate carboxylase: 114369607, 114375715, 114376254, 114380060, 114380170, 114380578, 114388461, 114414168, 114416788, 114417103.
2) Oxaloacetate <=> L-Aspartate. L-Aspartate + 2-Oxoglutarate <=> Oxaloacetate + L-Glutamate (R00355, EC 2.6.1.1). Catalysed by aspartate aminotransferase, cytoplasmic: 114409091, 114415119; aspartate aminotransferase, mitochondrial: 114416766, 114417089.
3) L-Aspartate <=> Oxaloacetate. Reaction R00355 (114409091, 114415119, 114416766, 114417089), as in step 2 of module M00171.
4) Oxaloacetate <=> (S)-Malate. (S)-Malate + NAD+ <=> Oxaloacetate + NADH + H+ (R00342, EC 1.1.1.37). Catalysed by malate dehydrogenase: 114371130, 114377770, 114381489; malate dehydrogenase: 114377201, 114379829, 114393002, 114410847, 114411857, 114416798, 114419443, 114421348, 114422694.
5) (S)-Malate <=> Pyruvate. (S)-Malate + NAD+ <=> Pyruvate + CO2 + NADH + H+ (R00214, EC 1.1.1.39). Catalysed by malate dehydrogenase (decarboxylating): 114366896, 114394531, 114405779, 114406445, 114418473.
6) Pyruvate <=> L-Alanine. L-Alanine + 2-Oxoglutarate <=> Pyruvate + L-Glutamate (R00258, EC 2.6.1.2). Catalysed by alanine transaminase: 114390727, 114418222; glutamate--glyoxylate aminotransferase: 114380572, 114409594.
7) L-Alanine <=> Pyruvate. Reaction R00258 (114390727, 114418222, 114380572, 114409594), as in step 6 of module M00171.
8) Pyruvate <=> Phosphoenolpyruvate. ATP + Pyruvate + Orthophosphate <=> AMP + Phosphoenolpyruvate + Diphosphate (R00206, EC 2.7.9.1). Catalysed by pyruvate, orthophosphate dikinase: 114393782, 114420101.

C4-dicarboxylic acid cycle, NADP - malic enzyme type (module M00172, complete in this genome)
1) Phosphoenolpyruvate <=> Oxaloacetate. Reaction R00345 (114369607, 114375715, 114376254, 114380060, 114380170, 114380578, 114388461, 114414168, 114416788, 114417103), as in step 1 of module M00171.
2) Oxaloacetate <=> (S)-Malate. (S)-Malate + NADP+ <=> Oxaloacetate + NADPH + H+ (R00343, EC 1.1.1.82). Catalysed by malate dehydrogenase (NADP+): 114372222, 114403577.
3) (S)-Malate <=> Pyruvate + CO2. (S)-Malate + NADP+ <=> Pyruvate + CO2 + NADPH + H+ (R00216, EC 1.1.1.40). Catalysed by malate dehydrogenase (oxaloacetate-decarboxylating)(NADP+): 114376102, 114387794, 114390585, 114407760, 114409139, 114413553, 114415172, 114424315.
4) Pyruvate <=> Phosphoenolpyruvate. Reaction R00206 (114393782, 114420101), as in step 8 of module M00171.

Assimilatory nitrate reduction, nitrate => ammonia (module M00531, complete in this genome)
1) Nitrate <=> Nitrite. Nitrite + NAD+ + H2O <=> Nitrate + NADH + H+ (R00794, EC 1.7.1.1, 1.7.1.2). Catalysed by nitrate reductase (NAD(P)H): 114381160, 114383053, 114383521, 114415374. Alternatively: Nitrite + NADP+ + H2O <=> Nitrate + NADPH + H+ (R00796, EC 1.7.1.2, 1.7.1.3). Catalysed by nitrate reductase (NAD(P)H): 114381160, 114383053, 114383521, 114415374.
2) Nitrite <=> Ammonia. Ammonia + 2 H2O + 6 Oxidized ferredoxin <=> Nitrite + 6 Reduced ferredoxin + 6 H+ (R00790, EC 1.7.7.1). Catalysed by ferredoxin-nitrite reductase: 114388555, 114419692.

Further reactions
  Acetyl-CoA <=> Malonyl-CoA. ATP + Acetyl-CoA + HCO3- <=> ADP + Orthophosphate + Malonyl-CoA (R00742, EC 6.4.1.2). Catalysed by acetyl-CoA carboxylase, biotin carboxylase subunit: 114413496, 114421106; acetyl-CoA carboxylase carboxyl transferase subunit alpha: 114395443, 114395444, 114395942; acetyl-CoA carboxylase carboxyl transferase subunit beta: accD (17675648); acetyl-CoA carboxylase biotin carboxyl carrier protein: 114381164, 114397683, 114397707, 114400768, 114425151; acetyl-CoA carboxylase / biotin carboxylase 1: 114409310.
  3-Hydroxypropionyl-CoA <=> Propenoyl-CoA. 3-Hydroxypropionyl-CoA <=> Propenoyl-CoA + H2O (R03045, EC 4.2.1.17). Catalysed by enoyl-CoA hydratase: 114419959.
  Succinate <=> Fumarate. Quinone + Succinate <=> Hydroquinone + Fumarate (R02164, EC 1.3.5.1). Catalysed by succinate dehydrogenase (ubiquinone) flavoprotein subunit: 114377376, 114382284, 114420644; succinate dehydrogenase (ubiquinone) iron-sulfur subunit: 114372048, 114390696, 114400248; succinate dehydrogenase (ubiquinone) cytochrome b560 subunit: 114417312; succinate dehydrogenase (ubiquinone) subunit 4: orf116 (38334416).
  Fumarate <=> (S)-Malate. (S)-Malate <=> Fumarate + H2O (R01082, EC 4.2.1.2). Catalysed by fumarate hydratase, class II: 114372541, 114378704, 114378710.
  Succinate semialdehyde <=> 4-Hydroxybutanoic acid. 4-Hydroxybutanoic acid + NADP+ <=> Succinate semialdehyde + H+ + NADPH (R09281, EC 1.1.1.-). Catalysed by glyoxylate/succinic semialdehyde reductase: 114377558, 114389056, 114418344.
  Crotonoyl-CoA <=> (S)-3-Hydroxybutanoyl-CoA. (S)-3-Hydroxybutanoyl-CoA <=> Crotonoyl-CoA + H2O (R03026, EC 4.2.1.17). Catalysed by enoyl-CoA hydratase: 114419959.
  Acetoacetyl-CoA <=> Acetyl-CoA. 2 Acetyl-CoA <=> CoA + Acetoacetyl-CoA (R00238, EC 2.3.1.9). Catalysed by acetyl-CoA C-acetyltransferase: 114385080, 114392730, 114403775, 114420245.
  2-Oxoglutarate <=> Isocitrate. Isocitrate + NADP+ <=> 2-Oxoglutarate + CO2 + NADPH + H+ (R00267, EC 1.1.1.42). Catalysed by isocitrate dehydrogenase: 114384918, 114387856, 114397767, 114411666, 114422035.
  Isocitrate <=> cis-Aconitate. Isocitrate <=> cis-Aconitate + H2O (R01900, EC 4.2.1.3). Catalysed by aconitate hydratase: 114372894, 114373838, 114378116, 114380291, 114417311, 114419499.
  cis-Aconitate <=> Citrate. Citrate <=> cis-Aconitate + H2O (R01325, EC 4.2.1.3). Catalysed by aconitate hydratase: 114372894, 114373838, 114378116, 114380291, 114417311, 114419499.
  Citrate <=> Acetyl-CoA. ATP + Citrate + CoA <=> ADP + Orthophosphate + Acetyl-CoA + Oxaloacetate (R00352, EC 2.3.3.8). Catalysed by ATP citrate (pro-S)-lyase: 114367520, 114380432, 114385715, 114386875, 114387867, 114392562, 114407520, 114409746, 114419963, 114422050.
  Oxaloacetate + Acetyl-CoA <=> Citrate. Citrate + CoA <=> Acetyl-CoA + H2O + Oxaloacetate (R00351, EC 2.3.3.1). Catalysed by citrate synthase: 114385157, 114385729, 114396563, 114402050, 114422019, 114423370.
  Isocitrate <=> Oxalosuccinate. Isocitrate + NADP+ <=> Oxalosuccinate + NADPH + H+ (R01899, EC 1.1.1.42). Catalysed by isocitrate dehydrogenase: 114384918, 114387856, 114397767, 114411666, 114422035.
  Oxalosuccinate <=> 2-Oxoglutarate. Oxalosuccinate <=> 2-Oxoglutarate + CO2 (R00268, EC 1.1.1.42). Catalysed by isocitrate dehydrogenase: 114384918, 114387856, 114397767, 114411666, 114422035.
  2-Oxoglutarate <=> L-Glutamate. L-Glutamate + NADP+ + H2O <=> 2-Oxoglutarate + Ammonia + NADPH + H+ (R00248, EC 1.4.1.3, 1.4.1.4). Catalysed by glutamate dehydrogenase (NAD(P)+): 114372936, 114383563, 114389015, 114390140, 114392279, 114398958, 114412223, 114423307; glutamate dehydrogenase (NADP+): 114417959, 114422332.
  Glycine <=> L-Serine. 5,10-Methylenetetrahydrofolate + Glycine + H2O <=> Tetrahydrofolate + L-Serine (R00945, EC 2.1.2.1). Catalysed by glycine hydroxymethyltransferase: 114368937, 114376038, 114379425, 114384573, 114395743, 114396330, 114412881, 114415361, 114421648, 114422266, 114423034.
  L-Serine <=> Hydroxypyruvate. L-Serine + Glyoxylate <=> Hydroxypyruvate + Glycine (R00588, EC 2.6.1.45). Catalysed by alanine-glyoxylate transaminase / serine-glyoxylate transaminase / serine-pyruvate transaminase: 114396764, 114423302.
  Hydroxypyruvate <=> D-Glycerate. D-Glycerate + NAD+ <=> Hydroxypyruvate + NADH + H+ (R01388, EC 1.1.1.29, 1.1.1.81). Catalysed by glycerate dehydrogenase: 114369623, 114402970; glyoxylate/hydroxypyruvate reductase: 114418519, 114418522, 114418524.
  2-Phospho-D-glycerate <=> Phosphoenolpyruvate. 2-Phospho-D-glycerate <=> Phosphoenolpyruvate + H2O (R00658, EC 4.2.1.11). Catalysed by enolase 1/2/3: 114368628, 114385020, 114389052, 114400278, 114403448, 114407159, 114409545, 114416661.
  5-Carboxy-2-pentenoyl-CoA <=> (3S)-3-Hydroxyadipyl-CoA. 5-Carboxy-2-pentenoyl-CoA + H2O <=> (3S)-3-Hydroxyadipyl-CoA (R06942, EC 4.2.1.17). Catalysed by enoyl-CoA hydratase: 114419959.
  (3S)-3-Hydroxyadipyl-CoA <=> 3-Oxoadipyl-CoA. (3S)-3-Hydroxyadipyl-CoA + NAD+ <=> 3-Oxoadipyl-CoA + NADH + H+ (R06941, EC 1.1.1.157). Catalysed by 3-hydroxybutyryl-CoA dehydrogenase: 114416939.
  Acetate <=> Acetyl-CoA. ATP + Acetate + CoA <=> AMP + Diphosphate + Acetyl-CoA (R00235, EC 6.2.1.1). Catalysed by acetyl-CoA synthetase: 114390595, 114400183; acetate/butyrate---CoA ligase: 114367524, 114393522, 114419987.
  Formate + Tetrahydrofolate <=> 10-Formyltetrahydrofolate. Tetrahydrofolate + Formate + ATP <=> ADP + Orthophosphate + 10-Formyltetrahydrofolate (R00943, EC 6.3.4.3). Catalysed by formate--tetrahydrofolate ligase: 114370025, 114372299, 114402661.
  5,10-Methylenetetrahydrofolate <=> 5-Methyltetrahydrofolate. 5-Methyltetrahydrofolate + NAD+ <=> 5,10-Methylenetetrahydrofolate + NADH + H+ (R07168, EC 1.5.1.54). Catalysed by methylenetetrahydrofolate reductase (NADH): 114410490, 114417487.
  (2R)-3-Sulfolactate <=> 3-Sulfopyruvate. (2R)-3-Sulfolactate + NAD+ <=> 3-Sulfopyruvate + NADH + H+ (R07136, EC 1.1.1.37). Catalysed by malate dehydrogenase: 114371130, 114377770, 114381489; malate dehydrogenase: 114377201, 114379829, 114393002, 114410847, 114411857, 114416798, 114419443, 114421348, 114422694.
  L-Aspartate <=> 4-Phospho-L-aspartate. ATP + L-Aspartate <=> ADP + 4-Phospho-L-aspartate (R00480, EC 2.7.2.4). Catalysed by aspartate kinase: 114382989, 114388937, 114390721, 114400755; bifunctional aspartokinase / homoserine dehydrogenase 1: 114412867, 114421642.
  4-Phospho-L-aspartate <=> L-Aspartate 4-semialdehyde. L-Aspartate 4-semialdehyde + Orthophosphate + NADP+ <=> 4-Phospho-L-aspartate + NADPH + H+ (R02291, EC 1.2.1.11). Catalysed by aspartate-semialdehyde dehydrogenase: 114413679, 114421231.
  3-Oxopropanoate <=> Acetyl-CoA. 3-Oxopropanoate + CoA + NAD+ <=> Acetyl-CoA + CO2 + NADH + H+ (R00705, EC 1.2.1.18, 1.2.1.27). Catalysed by malonate-semialdehyde dehydrogenase (acetylating) / methylmalonate-semialdehyde dehydrogenase: 114388180, 114419427, 114421362, 114423044.
  3-Oxopropanoate <=> Acetyl-CoA. 3-Oxopropanoate + CoA + NADP+ <=> Acetyl-CoA + CO2 + NADPH + H+ (R00706, EC 1.2.1.18). Catalysed by malonate-semialdehyde dehydrogenase (acetylating) / methylmalonate-semialdehyde dehydrogenase: 114388180, 114419427, 114421362, 114423044.
  D-Fructose 6-phosphate <=> D-Fructose 1,6-bisphosphate. ATP + D-Fructose 6-phosphate <=> ADP + D-Fructose 1,6-bisphosphate (R00756, EC 2.7.1.11). Catalysed by 6-phosphofructokinase 1: 114370976, 114373386, 114386467, 114397627, 114407485, 114409146, 114409468, 114413531, 114415179, 114417974, 114418882, 114420256, 114422460, 114423093, 114423646.
  Oxaloacetate <=> Phosphoenolpyruvate. ATP + Oxaloacetate <=> ADP + Phosphoenolpyruvate + CO2 (R00341, EC 4.1.1.49). Catalysed by phosphoenolpyruvate carboxykinase (ATP): 114368946, 114408938, 114409171, 114414249, 114414670, 114423018.
  Sulfate <=> Adenylyl sulfate. ATP + Sulfate <=> Diphosphate + Adenylyl sulfate (R00529, EC 2.7.7.4). Catalysed by 3'-phosphoadenosine 5'-phosphosulfate synthase: 114370762, 114382526, 114402786.
  Adenylyl sulfate <=> 3'-Phosphoadenylyl sulfate. ATP + Adenylyl sulfate <=> ADP + 3'-Phosphoadenylyl sulfate (R00509, EC 2.7.1.25). Catalysed by adenylylsulfate kinase: 114375947, 114389203, 114391392, 114398425, 114412479; 3'-phosphoadenosine 5'-phosphosulfate synthase: 114370762, 114382526, 114402786.
  Sulfite <=> Hydrogen sulfide. Hydrogen sulfide + 6 Oxidized ferredoxin + 3 H2O <=> Sulfite + 6 Reduced ferredoxin + 6 H+ (R00859, EC 1.8.7.1). Catalysed by sulfite reductase (ferredoxin): 114374228, 114379614.
  Acetaldehyde <=> Acetate. Acetaldehyde + NAD+ + H2O <=> Acetate + NADH + H+ (R00710, EC 1.2.1.3). Catalysed by aldehyde dehydrogenase (NAD+): 114372871, 114374306, 114375692, 114379111, 114380160, 114380766, 114381773, 114383616, 114386778, 114389384, 114393880, 114396613, 114409982, 114410409, 114415421, 114416464, 114420931, 114423167; aldehyde dehydrogenase family 7 member A1: 114367858, 114386830.
  Glycolate <=> Glyoxylate. Glycolate + NADP+ <=> Glyoxylate + NADPH + H+ (R00465, EC 1.1.1.79). Catalysed by glyoxylate/hydroxypyruvate reductase: 114418519, 114418522, 114418524; glyoxylate/succinic semialdehyde reductase: 114377558, 114389056, 114418344.
  Glycolate <=> Glyoxylate. Glycolate + Oxygen <=> Glyoxylate + Hydrogen peroxide (R00475, EC 1.1.3.15). Catalysed by (S)-2-hydroxy-acid oxidase: 114388119, 114412769, 114412771, 114421568, 114421569, 114421570, 114422159.
  Glycolate <=> Glyoxylate. Glycolate + NAD+ <=> Glyoxylate + NADH + H+ (R00717, EC 1.1.1.29). Catalysed by glycerate dehydrogenase: 114369623, 114402970.
  3-Hydroxypropanoate <=> 3-Oxopropanoate. 3-Hydroxypropanoate + NAD+ <=> 3-Oxopropanoate + NADH + H+ (R01608, EC 1.1.1.59). Catalysed by 3-hydroxyisobutyrate/3-hydroxypropionate dehydrogenase: 114367182, 114386757.
  Succinate <=> Succinyl-CoA. ITP + Succinate + CoA <=> IDP + Orthophosphate + Succinyl-CoA (R00727, EC 6.2.1.4). Catalysed by succinyl-CoA synthetase alpha subunit: 114368701, 114390725; succinyl-CoA synthetase beta subunit: 114371938, 114382477.
  Fumarate + Acetoacetate <=> 4-Fumarylacetoacetate. Acetoacetate + Fumarate <=> 4-Fumarylacetoacetate + H2O (R01364, EC 3.7.1.2). Catalysed by fumarylacetoacetase: 114367000, 114386806.
  (S)-Malate <=> Glyoxylate. (S)-Malate + CoA <=> Acetyl-CoA + H2O + Glyoxylate (R00472, EC 2.3.3.9). Catalysed by malate synthase: 114393247, 114394120, 114412039.
  Pyruvate <=> Phosphoenolpyruvate. ATP + Pyruvate <=> ADP + Phosphoenolpyruvate (R00200, EC 2.7.1.40). Catalysed by pyruvate kinase: 114367997, 114369126, 114371094, 114371219, 114371248, 114372281, 114381631, 114382277, 114390409, 114391214, 114391601, 114398116, 114400037, 114402536, 114403057, 114403245, 114403331, 114403515, 114407150, 114411623, 114419823, 114422928.
  Pyruvate <=> Acetyl-CoA. Pyruvate + CoA + NAD+ <=> Acetyl-CoA + CO2 + NADH + H+ (R00209, EC 1.2.1.104). Catalysed by pyruvate dehydrogenase E1 component subunit alpha: 114379606, 114390514, 114396280, 114397949, 114398832, 114407838, 114418262, 114423215; pyruvate dehydrogenase E1 component subunit beta: 114384209, 114385083, 114385155, 114393884, 114402588, 114412767, 114421566; dihydrolipoyl dehydrogenase: 114367743, 114388466, 114392256, 114394030, 114419928, 114419982; pyruvate dehydrogenase E2 component (dihydrolipoyllysine-residue acetyltransferase): 114371913, 114372144, 114390770, 114403191, 114403258, 114403272, 114413316, 114418144.
  (S)-3-Hydroxybutanoyl-CoA <=> Acetoacetyl-CoA. (S)-3-Hydroxybutanoyl-CoA + NADP+ <=> Acetoacetyl-CoA + NADPH + H+ (R01976, EC 1.1.1.157). Catalysed by 3-hydroxybutyryl-CoA dehydrogenase: 114416939.
  L-Glutamate <=> L-Glutamine. 2 L-Glutamate + 2 Oxidized ferredoxin <=> L-Glutamine + 2-Oxoglutarate + 2 Reduced ferredoxin + 2 H+ (R00021, EC 1.4.7.1). Catalysed by glutamate synthase (ferredoxin): 114400728, 114406643.
  L-Glutamate <=> L-Glutamine. 2 L-Glutamate + NAD+ <=> L-Glutamine + 2-Oxoglutarate + NADH + H+ (R00093, EC 1.4.1.14). Catalysed by glutamate synthase (NADH): 114410308.
  L-Glutamate <=> 2-Oxoglutarate. L-Glutamate + NAD+ + H2O <=> 2-Oxoglutarate + Ammonia + NADH + H+ (R00243, EC 1.4.1.3). Catalysed by glutamate dehydrogenase (NAD(P)+): 114372936, 114383563, 114389015, 114390140, 114392279, 114398958, 114412223, 114423307.
  2-Oxoglutarate <=> Succinyl-CoA. 2-Oxoglutarate + CoA + NAD+ <=> Succinyl-CoA + CO2 + NADH + H+ (R08549, EC 1.2.1.105). Catalysed by 2-oxoglutarate dehydrogenase E1 component: 114385374, 114396595, 114401438; dihydrolipoyl dehydrogenase: 114367743, 114388466, 114392256, 114394030, 114419928, 114419982; 2-oxoglutarate dehydrogenase E2 component (dihydrolipoamide succinyltransferase): 114384874, 114402408.
  L-Glutamate <=> 4-Aminobutanoate. L-Glutamate <=> 4-Aminobutanoate + CO2 (R00261, EC 4.1.1.15). Catalysed by glutamate decarboxylase: 114368724, 114382583, 114384284, 114390426, 114395982, 114397815, 114423383, 114423902, 114424358.
  4-Aminobutanoate <=> Succinate semialdehyde. 4-Aminobutanoate + Pyruvate <=> Succinate semialdehyde + L-Alanine (R10178, EC 2.6.1.96). Catalysed by 4-aminobutyrate---pyruvate transaminase: 114375970, 114380371.
  L-Glutamate <=> L-Glutamyl-tRNA(Glu). tRNA(Glu) + L-Glutamate + ATP <=> L-Glutamyl-tRNA(Glu) + Diphosphate + AMP (R05578, EC 6.1.1.17). Catalysed by glutamyl-tRNA synthetase: 114369670, 114402840, 114406413, 114418857.
  L-Glutamyl-tRNA(Glu) <=> (S)-4-Amino-5-oxopentanoate. L-Glutamyl-tRNA(Glu) + NADPH + H+ <=> (S)-4-Amino-5-oxopentanoate + tRNA(Glu) + NADP+ (R04109, EC 1.2.1.70). Catalysed by glutamyl-tRNA reductase: 114384922, 114395870, 114409172, 114415209, 114419436, 114421354.
  (S)-4-Amino-5-oxopentanoate <=> 5-Aminolevulinate. 5-Aminolevulinate <=> (S)-4-Amino-5-oxopentanoate (R02272, EC 5.4.3.8). Catalysed by glutamate-1-semialdehyde 2,1-aminomutase: 114408387, 114414413.
  5-Aminolevulinate <=> Porphobilinogen. 2 5-Aminolevulinate <=> Porphobilinogen + 2 H2O (R00036, EC 4.2.1.24). Catalysed by porphobilinogen synthase: 114410402.
  Porphobilinogen <=> Hydroxymethylbilane. 4 Porphobilinogen + H2O <=> Hydroxymethylbilane + 4 Ammonia (R00084, EC 2.5.1.61). Catalysed by hydroxymethylbilane synthase: 114376208, 114380226, 114425650.
  Hydroxymethylbilane <=> Uroporphyrinogen III. Hydroxymethylbilane <=> Uroporphyrinogen III + H2O (R03165, EC 4.2.1.75). Catalysed by uroporphyrinogen-III synthase: 114408686.
  Uroporphyrinogen III <=> Precorrin 2. 2 S-Adenosyl-L-methionine + Uroporphyrinogen III <=> 2 S-Adenosyl-L-homocysteine + Precorrin 2 (R03194, EC 2.1.1.107). Catalysed by uroporphyrin-III C-methyltransferase: 114388684, 114421981.
  Isocitrate <=> Glyoxylate. Isocitrate <=> Succinate + Glyoxylate (R00479, EC 4.1.3.1). Catalysed by isocitrate/methylisocitrate lyase: 114379086, 114417293.
